gondoate biosynthesis (anaerobic) in an organism or community that the file does not name
Subsystem of agita_genomic (mishakula-group/Dechloromonas_agitata_GSM), a genome-scale metabolic model of an organism or community that the file does not name. It holds 49 reactions and 11 genes.

- (R)-3-Hydroxybutanoyl-[acyl-carrier protein]-c0 → H2O-c0 + But-2-enoyl-[acyl-carrier protein]-c0 in the cytosol. (3R)-3-Hydroxybutanoyl-[acyl-carrier-protein] hydro-lyase (EC 4.2.1.59, 4.2.1.58, 4.2.1.60, 4.2.1.61), encoded by NZ_KI912532_1_2838980_2838549. KEGG R04428; MetaNetX MNXR94886.
- H+-c0 + NADH-c0 + But-2-enoyl-[acyl-carrier protein]-c0 → NAD-c0 + Butyryl-ACP in the cytosol. Butyryl-[acyl-carrier protein]:malonyl-CoA C-acyltransferase(decarboxylating, oxoacyl- and enoyl-reducing) (EC 1.3.1.9), encoded by NZ_KI912532_1_1936474_1935722 or NZ_KI912532_1_2278586_2280244 or NZ_KI912532_1_2784610_2785392 or NZ_KI912532_1_3248902_3250452 or NZ_KI912532_1_615450_613840. KEGG R04429; MetaNetX MNXR108883.
- H+-c0 + Butyryl-ACP + Malonyl-acyl-carrierprotein--c0 → CO2-c0 + 3-Oxohexanoyl-[acp]-c0 + ACP-c0 in the cytosol. butyryl-[acyl-carrier protein]:malonyl-[acyl-carrier-protein] C-acyltransferase (decarboxylating) (EC 2.3.1.179, 2.3.1.41), encoded by NZ_KI912532_1_2278586_2280244 or NZ_KI912532_1_2698540_2699496 or NZ_KI912532_1_2701574_2702806 or NZ_KI912532_1_3248902_3250452 or NZ_KI912532_1_615450_613840 or NZ_KI912532_1_937636_936392. KEGG R04952; MetaNetX MNXR109245.
- NADP-c0 + D-3-Hydroxyhexanoyl-[acp]-c0 ⇌ H+-c0 + NADPH-c0 + 3-Oxohexanoyl-[acp]-c0 in the cytosol. (3R)-3-Hydroxyhexanoyl-[acyl-carrier-protein]:NADP+ oxidoreductase (EC 1.1.1.100), encoded by NZ_KI912532_1_1567951_1567211 or NZ_KI912532_1_2278586_2280244 or NZ_KI912532_1_2700445_2701182 or NZ_KI912532_1_3248902_3250452 or NZ_KI912532_1_615450_613840. KEGG R04953; MetaNetX MNXR94952.
- H+-c0 + NADH-c0 + (2E)-Tetradecenoyl-[acp]-c0 → NAD-c0 + Myristoyl-ACP in the cytosol. Tetradecanoyl-[acyl-carrier protein]:malonyl-CoA C-acyltransferase(decarboxylating, oxoacyl- and enoyl-reducing) (EC 1.3.1.9), encoded by NZ_KI912532_1_1936474_1935722 or NZ_KI912532_1_2278586_2280244 or NZ_KI912532_1_2784610_2785392 or NZ_KI912532_1_3248902_3250452 or NZ_KI912532_1_615450_613840. KEGG R04966; MetaNetX MNXR109255.
- H+-c0 + Myristoyl-ACP + Malonyl-acyl-carrierprotein--c0 → CO2-c0 + 3-oxohexadecanoyl-acp-c0 + ACP-c0 in the cytosol. Tetradecanoyl-[acyl-carrier protein]:malonyl-[acyl-carrier-protein] C-acyltransferase (decarboxylating) (EC 2.3.1.179, 2.3.1.41), encoded by NZ_KI912532_1_2278586_2280244 or NZ_KI912532_1_2698540_2699496 or NZ_KI912532_1_2701574_2702806 or NZ_KI912532_1_3248902_3250452 or NZ_KI912532_1_615450_613840 or NZ_KI912532_1_937636_936392. KEGG R04968; MetaNetX MNXR109257.
- NADP-c0 + R-3-hydroxypalmitoyl-acyl-carrierprotein--c0 ⇌ H+-c0 + NADPH-c0 + 3-oxohexadecanoyl-acp-c0 in the cytosol. (3R)-3-Hydroxypalmitoyl-[acyl-carrier-protein]:NADP+ oxidoreductase (EC 1.1.1.100), encoded by NZ_KI912532_1_1567951_1567211 or NZ_KI912532_1_2278586_2280244 or NZ_KI912532_1_2700445_2701182 or NZ_KI912532_1_3248902_3250452 or NZ_KI912532_1_615450_613840. KEGG R04543; MetaNetX MNXR94946.
- H+-c0 + NADH-c0 + (2E)-Dodecenoyl-[acp]-c0 → NAD-c0 + Dodecanoyl-ACP in the cytosol. Dodecanoyl-[acyl-carrier protein]:malonyl-CoA C-acyltransferase(decarboxylating, oxoacyl- and enoyl-reducing) (EC 1.3.1.9), encoded by NZ_KI912532_1_1936474_1935722 or NZ_KI912532_1_2278586_2280244 or NZ_KI912532_1_2784610_2785392 or NZ_KI912532_1_3248902_3250452 or NZ_KI912532_1_615450_613840. KEGG R04724; MetaNetX MNXR109080.
- H+-c0 + Dodecanoyl-ACP + Malonyl-acyl-carrierprotein--c0 → CO2-c0 + 3-oxotetradecanoyl-acp-c0 + ACP-c0 in the cytosol. dodecanoyl-[acyl-carrier-protein]:malonyl-[acyl-carrier-protein] C-acyltransferase (decarboxylating) (EC 2.3.1.179, 2.3.1.41), encoded by NZ_KI912532_1_2278586_2280244 or NZ_KI912532_1_2698540_2699496 or NZ_KI912532_1_2701574_2702806 or NZ_KI912532_1_3248902_3250452 or NZ_KI912532_1_615450_613840 or NZ_KI912532_1_937636_936392. KEGG R04726; MetaNetX MNXR109082.
- NADP-c0 + (R)-3-Hydroxytetradecanoyl-[acyl-carrier-protein]-c0 ⇌ H+-c0 + NADPH-c0 + 3-oxotetradecanoyl-acp-c0 in the cytosol. (3R)-3-Hydroxytetradecanoyl-[acyl-carrier-protein]:NADP+ oxidoreductase (EC 1.1.1.100), encoded by NZ_KI912532_1_1567951_1567211 or NZ_KI912532_1_2278586_2280244 or NZ_KI912532_1_2700445_2701182 or NZ_KI912532_1_3248902_3250452 or NZ_KI912532_1_615450_613840. KEGG R04566; MetaNetX MNXR94944.
- H+-c0 + NADH-c0 + (2E)-Octenoyl-[acp]-c0 → NAD-c0 + Octanoyl-ACP in the cytosol. Octanoyl-[acyl-carrier protein]:malonyl-CoA C-acyltransferase(decarboxylating, oxoacyl- and enoyl-reducing) (EC 1.3.1.9), encoded by NZ_KI912532_1_1936474_1935722 or NZ_KI912532_1_2278586_2280244 or NZ_KI912532_1_2784610_2785392 or NZ_KI912532_1_3248902_3250452 or NZ_KI912532_1_615450_613840. KEGG R04958; MetaNetX MNXR109249.
- H+-c0 + Octanoyl-ACP + Malonyl-acyl-carrierprotein--c0 → CO2-c0 + 3-oxodecanoyl-acp-c0 + ACP-c0 in the cytosol. Octanoyl-[acyl-carrier protein]:malonyl-[acyl-carrier-protein] C-acyltransferase (decarboxylating) (EC 2.3.1.179, 2.3.1.41), encoded by NZ_KI912532_1_2278586_2280244 or NZ_KI912532_1_2698540_2699496 or NZ_KI912532_1_2701574_2702806 or NZ_KI912532_1_3248902_3250452 or NZ_KI912532_1_615450_613840 or NZ_KI912532_1_937636_936392. KEGG R04960; MetaNetX MNXR109251.
- H+-c0 + NADPH-c0 + 3-oxodecanoyl-acp-c0 → NADP-c0 + (R)-3-Hydroxydecanoyl-[acyl-carrier protein]-c0 in the cytosol. (3R)-3-Hydroxydecanoyl-[acyl-carrier-protein]:NADP+ oxidoreductase (EC 1.1.1.100), encoded by NZ_KI912532_1_1567951_1567211 or NZ_KI912532_1_2278586_2280244 or NZ_KI912532_1_2700445_2701182 or NZ_KI912532_1_3248902_3250452 or NZ_KI912532_1_615450_613840. KEGG R04534; MetaNetX MNXR94941.
- (R)-3-Hydroxydecanoyl-[acyl-carrier protein]-c0 ⇌ H2O-c0 + (2E)-Decenoyl-[acp]-c0 in the cytosol. (3R)-3-Hydroxybutanoyl-[acyl-carrier-protein] hydro-lyase (EC 2.3.1.86), encoded by NZ_KI912532_1_2278586_2280244 or NZ_KI912532_1_2838980_2838549 or NZ_KI912532_1_3248902_3250452 or NZ_KI912532_1_615450_613840. KEGG R04535; MetaNetX MNXR94876.
- D-3-Hydroxyhexanoyl-[acp]-c0 ⇌ H2O-c0 + (2E)-Hexenoyl-[acp]-c0 in the cytosol. (3R)-3-Hydroxybutanoyl-[acyl-carrier-protein] hydro-lyase (EC 2.3.1.86), encoded by NZ_KI912532_1_2278586_2280244 or NZ_KI912532_1_2838980_2838549 or NZ_KI912532_1_3248902_3250452 or NZ_KI912532_1_615450_613840. KEGG R04954; MetaNetX MNXR94887.
- R-3-hydroxypalmitoyl-acyl-carrierprotein--c0 ⇌ H2O-c0 + (2E)-Hexadecenoyl-[acp]-c0 in the cytosol. (3R)-3-Hydroxypalmitoyl-[acyl-carrier-protein] hydro-lyase (EC 2.3.1.86), encoded by NZ_KI912532_1_2278586_2280244 or NZ_KI912532_1_2838980_2838549 or NZ_KI912532_1_3248902_3250452 or NZ_KI912532_1_615450_613840. KEGG R04544; MetaNetX MNXR94881.
- (R)-3-Hydroxytetradecanoyl-[acyl-carrier-protein]-c0 ⇌ H2O-c0 + (2E)-Tetradecenoyl-[acp]-c0 in the cytosol. (3R)-3-Hydroxypalmitoyl-[acyl-carrier-protein] hydro-lyase (EC 2.3.1.86), encoded by NZ_KI912532_1_2278586_2280244 or NZ_KI912532_1_2838980_2838549 or NZ_KI912532_1_3248902_3250452 or NZ_KI912532_1_615450_613840. KEGG R04568; MetaNetX MNXR94879.
- R-3-hydroxypalmitoyl-acyl-carrierprotein--c0 ⇌ H2O-c0 + 2-Hexadecenoyl-[acyl-carrier protein] in the cytosol. (3R)-3-Hydroxypalmitoyl-[acyl-carrier protein] hydro-lyase (EC 4.2.1.59, 4.2.1.58, 4.2.1.60, 4.2.1.61), encoded by NZ_KI912532_1_2838980_2838549.
- (R)-3-Hydroxyacyl-[acyl-carrier protein]-c0 ⇌ H2O-c0 + But-2-enoyl-[acyl-carrier protein]-c0 in the cytosol. 3-hydroxyacyl-[acyl-carrier-protein] dehydratase (n-C4:0) (EC 4.2.1.59, 4.2.1.58, 4.2.1.60, 4.2.1.61), encoded by NZ_KI912532_1_2838980_2838549.
- H+-c0 + NADH-c0 + (2E)-Hexadecenoyl-[acp]-c0 → NAD-c0 + Palmitoyl-ACP in the cytosol. trans hexadecenoyl-[acp] reductase (EC 1.3.1.9), encoded by NZ_KI912532_1_1936474_1935722 or NZ_KI912532_1_2784610_2785392. Closed in the default model.
- H+-c0 + Malonyl-acyl-carrierprotein--c0 + Palmitoyl-ACP → CO2-c0 + ACP-c0 + 3-Oxooctadecanoyl-[acyl-carrier protein]-c0 in the cytosol. 3-oxoacyl-[acyl-carrier-protein] synthase (n-C18:0) (EC 2.3.1.179, 2.3.1.41), encoded by NZ_KI912532_1_2701574_2702806 or NZ_KI912532_1_937636_936392.
- H+-c0 + NADPH-c0 + 3-Oxooctadecanoyl-[acyl-carrier protein]-c0 ⇌ NADP-c0 + R-3-Hydroxyoctadecanoyl-acyl-carrierprotein--c0 in the cytosol. 3-oxoacyl-[acyl-carrier-protein] reductase (n-C18:0) (EC 1.1.1.100), encoded by NZ_KI912532_1_1567951_1567211 or NZ_KI912532_1_2700445_2701182.
- NADP-c0 + (R)-3-Hydroxybutanoyl-[acyl-carrier protein]-c0 ⇌ H+-c0 + NADPH-c0 + Acetoacetyl-ACP-c0 in the cytosol. (3R)-3-Hydroxybutanoyl-[acyl-carrier protein]:NADP+ oxidoreductase (EC 1.1.1.100), encoded by NZ_KI912532_1_1567951_1567211 or NZ_KI912532_1_2278586_2280244 or NZ_KI912532_1_2700445_2701182 or NZ_KI912532_1_3248902_3250452 or NZ_KI912532_1_615450_613840. KEGG R04533; MetaNetX MNXR94951.
- H+-c0 + NADH-c0 + (2E)-Hexenoyl-[acp]-c0 → NAD-c0 + Hexanoyl-ACP in the cytosol. Hexanoyl-[acyl-carrier protein]:malonyl-CoA C-acyltransferase(decarboxylating, oxoacyl- and enoyl-reducing) (EC 1.3.1.9), encoded by NZ_KI912532_1_1936474_1935722 or NZ_KI912532_1_2278586_2280244 or NZ_KI912532_1_2784610_2785392 or NZ_KI912532_1_3248902_3250452 or NZ_KI912532_1_615450_613840. KEGG R04955; MetaNetX MNXR109246.
- H+-c0 + Hexanoyl-ACP + Malonyl-acyl-carrierprotein--c0 → CO2-c0 + 3-oxooctanoyl-acp-c0 + ACP-c0 in the cytosol. hexanoyl-[acyl-carrier protein]:malonyl-[acyl-carrier-protein] C-acyltransferase (decarboxylating) (EC 2.3.1.179, 2.3.1.41), encoded by NZ_KI912532_1_2278586_2280244 or NZ_KI912532_1_2698540_2699496 or NZ_KI912532_1_2701574_2702806 or NZ_KI912532_1_3248902_3250452 or NZ_KI912532_1_615450_613840 or NZ_KI912532_1_937636_936392. KEGG R04957; MetaNetX MNXR109248.
- NADP-c0 + (R)-3-Hydroxyoctanoyl-[acyl-carrier protein]-c0 ⇌ H+-c0 + NADPH-c0 + 3-oxooctanoyl-acp-c0 in the cytosol. (3R)-3-Hydroxyoctanoyl-[acyl-carrier-protein]:NADP+ oxidoreductase (EC 1.1.1.100), encoded by NZ_KI912532_1_1567951_1567211 or NZ_KI912532_1_2278586_2280244 or NZ_KI912532_1_2700445_2701182 or NZ_KI912532_1_3248902_3250452 or NZ_KI912532_1_615450_613840. KEGG R04536; MetaNetX MNXR94953.
- H+-c0 + NADH-c0 + (2E)-Decenoyl-[acp]-c0 → NAD-c0 + Decanoyl-ACP in the cytosol. Decanoyl-[acyl-carrier protein]:malonyl-CoA C-acyltransferase(decarboxylating, oxoacyl- and enoyl-reducing) (EC 1.3.1.9), encoded by NZ_KI912532_1_1936474_1935722 or NZ_KI912532_1_2278586_2280244 or NZ_KI912532_1_2784610_2785392 or NZ_KI912532_1_3248902_3250452 or NZ_KI912532_1_615450_613840. KEGG R04961; MetaNetX MNXR109252.
- H+-c0 + Decanoyl-ACP + Malonyl-acyl-carrierprotein--c0 → CO2-c0 + 3-oxododecanoyl-acp-c0 + ACP-c0 in the cytosol. Decanoyl-[acyl-carrier protein]:malonyl-[acyl-carrier-protein] C-acyltransferase (decarboxylating) (EC 2.3.1.179, 2.3.1.41), encoded by NZ_KI912532_1_2278586_2280244 or NZ_KI912532_1_2698540_2699496 or NZ_KI912532_1_2701574_2702806 or NZ_KI912532_1_3248902_3250452 or NZ_KI912532_1_615450_613840 or NZ_KI912532_1_937636_936392. KEGG R04963; MetaNetX MNXR109254.
- NADP-c0 + D-3-Hydroxydodecanoyl-[acp]-c0 ⇌ H+-c0 + NADPH-c0 + 3-oxododecanoyl-acp-c0 in the cytosol. (3R)-3-Hydroxydodecanoyl-[acyl-carrier-protein]:NADP+ oxidoreductase (EC 1.1.1.100), encoded by NZ_KI912532_1_1567951_1567211 or NZ_KI912532_1_2278586_2280244 or NZ_KI912532_1_2700445_2701182 or NZ_KI912532_1_3248902_3250452 or NZ_KI912532_1_615450_613840. KEGG R04964; MetaNetX MNXR94942.
- H+-c0 + Malonyl-acyl-carrierprotein--c0 + Acetyl-ACP-c0 → CO2-c0 + Acetoacetyl-ACP-c0 + ACP-c0 in the cytosol. Acyl-[acyl-carrier-protein]:malonyl-[acyl-carrier-protein] C-acyltransferase (decarboxylating) (EC 2.3.1.179, 2.3.1.41), encoded by NZ_KI912532_1_2278586_2280244 or NZ_KI912532_1_2698540_2699496 or NZ_KI912532_1_2701574_2702806 or NZ_KI912532_1_3248902_3250452 or NZ_KI912532_1_615450_613840 or NZ_KI912532_1_937636_936392. KEGG R04355; MetaNetX MNXR100912.
- H+-c0 + NADH-c0 + (2E)-Octadecenoyl-[acp]-c0 → NAD-c0 + Stearoyl-[acyl-carrier protein] in the cytosol. rxn07579 (EC 1.3.1.9), encoded by NZ_KI912532_1_1936474_1935722 or NZ_KI912532_1_2784610_2785392. KEGG R07765; MetaNetX MNXR111353.
- H+-c0 + NADH-c0 + trans-3-cis-5-dodecenoyl-[acyl-carrier protein]-c0 ⇌ NAD-c0 + cis-dodec-5-enoyl-[acyl-carrier protein] in the cytosol. enoyl-[acyl-carrier-protein] reductase (NADH) (n-C12:1) (EC 1.3.1.9), encoded by NZ_KI912532_1_1936474_1935722 or NZ_KI912532_1_2784610_2785392.
- H+-c0 + Malonyl-acyl-carrierprotein--c0 + cis-dodec-5-enoyl-[acyl-carrier protein] → CO2-c0 + ACP-c0 + 3-oxo-cis-myristol-7-eoyl-[acyl-carrier protein]-c0 in the cytosol. 3-oxoacyl-[acyl-carrier-protein] synthase (n-C14:1) (EC 2.3.1.179, 2.3.1.41), encoded by NZ_KI912532_1_2701574_2702806 or NZ_KI912532_1_937636_936392.
- H+-c0 + NADPH-c0 + 3-oxo-cis-myristol-7-eoyl-[acyl-carrier protein]-c0 ⇌ NADP-c0 + (R)-3-hydroxy-cis-myristol-7-eoyl-[acyl-carrier protein]-c0 in the cytosol. 3-oxoacyl-[acyl-carrier-protein] reductase (n-C14:1) (EC 1.1.1.100), encoded by NZ_KI912532_1_1567951_1567211 or NZ_KI912532_1_2700445_2701182.
- (R)-3-hydroxy-cis-myristol-7-eoyl-[acyl-carrier protein]-c0 → H2O-c0 + trans-3-cis-7-myristoleoyl-[acyl-carrier protein]-c0 in the cytosol. 3-hydroxyacyl-[acyl-carrier-protein] dehydratase (n-C14:1) (EC 4.2.1.59, 4.2.1.58, 4.2.1.60, 4.2.1.61), encoded by NZ_KI912532_1_2838980_2838549.
- H+-c0 + NADH-c0 + trans-3-cis-7-myristoleoyl-[acyl-carrier protein]-c0 ⇌ NAD-c0 + Tetradecenoyl-ACP in the cytosol. enoyl-[acyl-carrier-protein] reductase (NADH) (n-C14:1) (EC 1.3.1.9), encoded by NZ_KI912532_1_1936474_1935722 or NZ_KI912532_1_2784610_2785392.
- H+-c0 + Malonyl-acyl-carrierprotein--c0 + Tetradecenoyl-ACP → CO2-c0 + ACP-c0 + 3-oxo-cis-palm-9-eoyl-[acyl-carrier protein]-c0 in the cytosol. 3-oxoacyl-[acyl-carrier-protein] synthase (n-C16:1) (EC 2.3.1.179, 2.3.1.41), encoded by NZ_KI912532_1_2701574_2702806 or NZ_KI912532_1_937636_936392.
- H+-c0 + NADPH-c0 + 3-oxo-cis-palm-9-eoyl-[acyl-carrier protein]-c0 ⇌ NADP-c0 + (R)-3-hydroxy-cis-palm-9-eoyl-[acyl-carrier protein]-c0 in the cytosol. 3-oxoacyl-[acyl-carrier-protein] reductase (n-C16:1) (EC 1.1.1.100), encoded by NZ_KI912532_1_1567951_1567211 or NZ_KI912532_1_2700445_2701182.
- (R)-3-hydroxy-cis-palm-9-eoyl-[acyl-carrier protein]-c0 → H2O-c0 + trans-3-cis-9-palmitoleoyl-[acyl-carrier protein]-c0 in the cytosol. 3-hydroxyacyl-[acyl-carrier-protein] dehydratase (n-C16:1) (EC 4.2.1.59, 4.2.1.58, 4.2.1.60, 4.2.1.61), encoded by NZ_KI912532_1_2838980_2838549.
- H+-c0 + NADH-c0 + trans-3-cis-9-palmitoleoyl-[acyl-carrier protein]-c0 ⇌ NAD-c0 + Hexadecenoyl-ACP in the cytosol. enoyl-[acyl-carrier-protein] reductase (NADH) (n-C16:1) (EC 1.3.1.9), encoded by NZ_KI912532_1_1936474_1935722 or NZ_KI912532_1_2784610_2785392.
- H+-c0 + Malonyl-acyl-carrierprotein--c0 + Hexadecenoyl-ACP → CO2-c0 + ACP-c0 + 3-oxo-cis-vacc-11-enoyl-[acyl-carrier protein]-c0 in the cytosol. 3-oxoacyl-[acyl-carrier-protein] synthase (n-C18:1) (EC 2.3.1.179, 2.3.1.41), encoded by NZ_KI912532_1_2701574_2702806 or NZ_KI912532_1_937636_936392.
- H+-c0 + NADPH-c0 + 3-oxo-cis-vacc-11-enoyl-[acyl-carrier protein]-c0 ⇌ NADP-c0 + (R)-3-hydroxy-cis-vacc-11-enoyl-[acyl-carrier protein]-c0 in the cytosol. 3-oxoacyl-[acyl-carrier-protein] reductase (n-C18:1) (EC 1.1.1.100), encoded by NZ_KI912532_1_1567951_1567211 or NZ_KI912532_1_2700445_2701182.
- (R)-3-hydroxy-cis-vacc-11-enoyl-[acyl-carrier protein]-c0 → H2O-c0 + trans-3-cis-11-vacceoyl-[acyl-carrier protein]-c0 in the cytosol. 3-hydroxyacyl-[acyl-carrier-protein] dehydratase (n-C18:1) (EC 4.2.1.59, 4.2.1.58, 4.2.1.60, 4.2.1.61), encoded by NZ_KI912532_1_2838980_2838549.
- H+-c0 + NADH-c0 + trans-3-cis-11-vacceoyl-[acyl-carrier protein]-c0 ⇌ NAD-c0 + Octadecenoyl-ACP in the cytosol. enoyl-[acyl-carrier-protein] reductase (NADH) (n-C18:1) (EC 1.3.1.9), encoded by NZ_KI912532_1_1936474_1935722 or NZ_KI912532_1_2784610_2785392.
- H+-c0 + NADPH-c0 + 3-oxo-cis-dodec-5-enoyl-[acyl-carrier protein]-c0 ⇌ NADP-c0 + (R)-3-hydroxy-cis-dodec-5-enoyl-[acyl-carrier protein]-c0 in the cytosol. 3-oxoacyl-[acyl-carrier-protein] reductase (n-C12:1) (EC 1.1.1.100), encoded by NZ_KI912532_1_1567951_1567211 or NZ_KI912532_1_2700445_2701182.
- (R)-3-hydroxy-cis-dodec-5-enoyl-[acyl-carrier protein]-c0 → H2O-c0 + trans-3-cis-5-dodecenoyl-[acyl-carrier protein]-c0 in the cytosol. 3-hydroxyacyl-[acyl-carrier-protein] dehydratase (n-C12:1) (EC 4.2.1.59, 4.2.1.58, 4.2.1.60, 4.2.1.61), encoded by NZ_KI912532_1_2838980_2838549.
- H+-c0 + Malonyl-acyl-carrierprotein--c0 + cis-dec-3-enoyl-[acyl-carrier protein] → CO2-c0 + ACP-c0 + 3-oxo-cis-dodec-5-enoyl-[acyl-carrier protein]-c0 in the cytosol. 3-oxoacyl-[acyl-carrier-protein] synthase (n-C12:1) (EC 2.3.1.179, 2.3.1.41), encoded by NZ_KI912532_1_2701574_2702806 or NZ_KI912532_1_937636_936392.
- H+-c0 + Malonyl-acyl-carrierprotein--c0 → CO2-c0 + Acetyl-ACP-c0 in the cytosol. MALONYL-ACPDECARBOX-RXN (EC 2.3.1.179, 2.3.1.41), encoded by NZ_KI912532_1_2701574_2702806 or NZ_KI912532_1_937636_936392.
- (R)-3-Hydroxyoctanoyl-[acyl-carrier protein]-c0 → H2O-c0 + (2E)-Octenoyl-[acp]-c0 in the cytosol. (3R)-3-Hydroxybutanoyl-[acyl-carrier-protein] hydro-lyase (EC 2.3.1.86), encoded by NZ_KI912532_1_2278586_2280244 or NZ_KI912532_1_2838980_2838549 or NZ_KI912532_1_3248902_3250452 or NZ_KI912532_1_615450_613840. KEGG R04537; MetaNetX MNXR94888.

Genes: NZ_KI912532_1_1936474_1935722, NZ_KI912532_1_2278586_2280244, NZ_KI912532_1_2784610_2785392, NZ_KI912532_1_3248902_3250452, NZ_KI912532_1_615450_613840, NZ_KI912532_1_2838980_2838549, NZ_KI912532_1_1567951_1567211, NZ_KI912532_1_2700445_2701182, NZ_KI912532_1_2698540_2699496, NZ_KI912532_1_2701574_2702806, NZ_KI912532_1_937636_936392